Andres (Talon-Jost/SynCom): putrescine biosynthesis II
Organism: an organism or community that the file does not name
3 reactions and 6 genes.

- H+ + L-Arginine -> CO2 + Agmatine in the cytosol. L-arginine carboxy-lyase (agmatine-forming) (EC 4.1.1.19), encoded by gnl_DSMZ_unitig_0_quiver_consensus_2969183_2970958 or gnl_DSMZ_unitig_0_quiver_consensus_770445_772295.
- H2O + Agmatine -> NH3 + N-Carbamoylputrescine in the cytosol. Agmatine iminohydrolase (EC 3.5.3.12), encoded by gnl_DSMZ_unitig_0_quiver_consensus_2451123_2452130 or gnl_DSMZ_unitig_0_quiver_consensus_380259_381362.
- H2O + 2 H+ + N-Carbamoylputrescine -> CO2 + NH3 + Putrescine in the cytosol. N-Carbamoylputrescine amidohydrolase (EC 3.5.1.53), encoded by gnl_DSMZ_unitig_0_quiver_consensus_2452151_2453044 or gnl_DSMZ_unitig_0_quiver_consensus_379387_380238.